Cell Envelope Biosynthesis in Butyrivibrio proteoclasticus P6B7
Subsystem of EMBL GEMs Butyrivibrio proteoclasticus P6B7, a genome-scale metabolic model of Butyrivibrio proteoclasticus P6B7. It holds 100 reactions and 37 genes.
The model file names no subsystems; reactions are grouped by the subsystem or pathway that their identifiers have in BiGG, VMH, KEGG or MetaCyc, so a group may be only a fragment of its pathway.

1. 3-oxoacyl-[acyl-carrier-protein] reductase (n-C4:0), EC 1.1.1.100
   Acetoacetyl-ACP + H+ + Nicotinamide adenine dinucleotide phosphate - reduced ⇌ (3R)-3-Hydroxyacyl-[acyl-carrier protein] + Nicotinamide adenine dinucleotide phosphate  (cytosol)
   Genes: WP_026651018.1 or WP_026652259.1 or WP_026653096.1

2. 3-hydroxyacyl-[acyl-carrier-protein] dehydratase (n-C4:0), EC 4.2.1.58
   (3R)-3-Hydroxyacyl-[acyl-carrier protein] → But-2-enoyl-[acyl-carrier protein] + H2O  (cytosol)
   Genes: WP_026653098.1

3. Enoyl-[acyl-carrier-protein] reductase (NADH) (n-C4:0), EC 2.3.1.-
   But-2-enoyl-[acyl-carrier protein] + H+ + Nicotinamide adenine dinucleotide - reduced → Butyryl-ACP (n-C4:0ACP) + Nicotinamide adenine dinucleotide  (cytosol)
   Genes: WP_026653162.1

4. 3-oxoacyl-[acyl-carrier-protein] synthase (n-C6:0), EC 2.3.1.86
   Butyryl-ACP (n-C4:0ACP) + H+ + Malonyl-[acyl-carrier protein] → 3-Oxohexanoyl-[acyl-carrier protein] + Acyl carrier protein + CO2  (cytosol)
   Genes: WP_026653097.1 or WP_026653788.1

5. 3-oxoacyl-[acyl-carrier-protein] reductase (n-C6:0), EC 2.3.1.86
   3-Oxohexanoyl-[acyl-carrier protein] + H+ + Nicotinamide adenine dinucleotide phosphate - reduced ⇌ (R)-3-Hydroxyhexanoyl-[acyl-carrier protein] + Nicotinamide adenine dinucleotide phosphate  (cytosol)
   Genes: WP_026651018.1 or WP_026652259.1 or WP_026653096.1

6. 3-hydroxyacyl-[acyl-carrier-protein] dehydratase (n-C6:0), EC 4.2.1.59
   (R)-3-Hydroxyhexanoyl-[acyl-carrier protein] → H2O + Trans-Hex-2-enoyl-[acyl-carrier protein]  (cytosol)
   Genes: WP_026653098.1

7. Enoyl-[acyl-carrier-protein] reductase (NADH) (n-C6:0), EC 2.3.1.-
   H+ + Nicotinamide adenine dinucleotide - reduced + Trans-Hex-2-enoyl-[acyl-carrier protein] → Hexanoyl-ACP (n-C6:0ACP) + Nicotinamide adenine dinucleotide  (cytosol)
   Genes: WP_026653162.1

8. 3-oxoacyl-[acyl-carrier-protein] synthase (n-C8:0), EC 2.3.1.86
   H+ + Hexanoyl-ACP (n-C6:0ACP) + Malonyl-[acyl-carrier protein] → 3-Oxooctanoyl-[acyl-carrier protein] + Acyl carrier protein + CO2  (cytosol)
   Genes: WP_026653097.1 or WP_026653788.1

9. 3-oxoacyl-[acyl-carrier-protein] reductase (n-C8:0), EC 2.3.1.86
   3-Oxooctanoyl-[acyl-carrier protein] + H+ + Nicotinamide adenine dinucleotide phosphate - reduced ⇌ (R)-3-Hydroxyoctanoyl-[acyl-carrier protein] + Nicotinamide adenine dinucleotide phosphate  (cytosol)
   Genes: WP_026651018.1 or WP_026652259.1 or WP_026653096.1

10. 3-hydroxyacyl-[acyl-carrier-protein] dehydratase (n-C8:0), EC 4.2.1.59
   (R)-3-Hydroxyoctanoyl-[acyl-carrier protein] → H2O + Trans-Oct-2-enoyl-[acyl-carrier protein]  (cytosol)
   Genes: WP_026653098.1

11. Enoyl-[acyl-carrier-protein] reductase (NADH) (n-C8:0), EC 2.3.1.-
   H+ + Nicotinamide adenine dinucleotide - reduced + Trans-Oct-2-enoyl-[acyl-carrier protein] → Nicotinamide adenine dinucleotide + Octanoyl-ACP (n-C8:0ACP)  (cytosol)
   Genes: WP_026653162.1

12. 3-oxoacyl-[acyl-carrier-protein] synthase (n-C10:0), EC 2.3.1.86
   H+ + Malonyl-[acyl-carrier protein] + Octanoyl-ACP (n-C8:0ACP) → 3-Oxodecanoyl-[acyl-carrier protein] + Acyl carrier protein + CO2  (cytosol)
   Genes: WP_026653097.1 or WP_026653788.1

13. 3-oxoacyl-[acyl-carrier-protein] reductase (n-C10:0), EC 2.3.1.86
   3-Oxodecanoyl-[acyl-carrier protein] + H+ + Nicotinamide adenine dinucleotide phosphate - reduced ⇌ (R)-3-Hydroxydecanoyl-[acyl-carrier protein] + Nicotinamide adenine dinucleotide phosphate  (cytosol)
   Genes: WP_026651018.1 or WP_026652259.1 or WP_026653096.1

14. 3-hydroxyacyl-[acyl-carrier-protein] dehydratase (n-C10:0), EC 4.2.1.59
   (R)-3-Hydroxydecanoyl-[acyl-carrier protein] → H2O + Trans-Dec-2-enoyl-[acyl-carrier protein]  (cytosol)
   Genes: WP_026653098.1

15. Enoyl-[acyl-carrier-protein] reductase (NADH) (n-C10:0), EC 2.3.1.-
   H+ + Nicotinamide adenine dinucleotide - reduced + Trans-Dec-2-enoyl-[acyl-carrier protein] → Decanoyl-ACP (n-C10:0ACP) + Nicotinamide adenine dinucleotide  (cytosol)
   Genes: WP_026653162.1

16. 3-oxoacyl-[acyl-carrier-protein] synthase (n-C12:0), EC 2.3.1.86
   Decanoyl-ACP (n-C10:0ACP) + H+ + Malonyl-[acyl-carrier protein] → 3-Oxododecanoyl-[acyl-carrier protein] + Acyl carrier protein + CO2  (cytosol)
   Genes: WP_026653097.1 or WP_026653788.1

17. 3-oxoacyl-[acyl-carrier-protein] reductase (n-C12:0), EC 2.3.1.86
   3-Oxododecanoyl-[acyl-carrier protein] + H+ + Nicotinamide adenine dinucleotide phosphate - reduced ⇌ (R)-3-Hydroxydodecanoyl-[acyl-carrier protein] + Nicotinamide adenine dinucleotide phosphate  (cytosol)
   Genes: WP_026651018.1 or WP_026652259.1 or WP_026653096.1

18. 3-hydroxyacyl-[acyl-carrier-protein] dehydratase (n-C12:0), EC 4.2.1.59
   (R)-3-Hydroxydodecanoyl-[acyl-carrier protein] → H2O + Trans-Dodec-2-enoyl-[acyl-carrier protein]  (cytosol)
   Genes: WP_026653098.1

19. Enoyl-[acyl-carrier-protein] reductase (NADH) (n-C12:0), EC 2.3.1.-
   H+ + Nicotinamide adenine dinucleotide - reduced + Trans-Dodec-2-enoyl-[acyl-carrier protein] → Dodecanoyl-ACP (n-C12:0ACP) + Nicotinamide adenine dinucleotide  (cytosol)
   Genes: WP_026653162.1

20. 3-oxoacyl-[acyl-carrier-protein] synthase (n-C14:0), EC 2.3.1.86
   Dodecanoyl-ACP (n-C12:0ACP) + H+ + Malonyl-[acyl-carrier protein] → 3-Oxotetradecanoyl-[acyl-carrier protein] + Acyl carrier protein + CO2  (cytosol)
   Genes: WP_026653097.1 or WP_026653788.1

21. 3-oxoacyl-[acyl-carrier-protein] reductase (n-C14:0), EC 2.3.1.86
   3-Oxotetradecanoyl-[acyl-carrier protein] + H+ + Nicotinamide adenine dinucleotide phosphate - reduced ⇌ (R)-3-Hydroxytetradecanoyl-[acyl-carrier protein] + Nicotinamide adenine dinucleotide phosphate  (cytosol)
   Genes: WP_026651018.1 or WP_026652259.1 or WP_026653096.1

22. 3-hydroxyacyl-[acyl-carrier-protein] dehydratase (n-C14:0), EC 4.2.1.59
   (R)-3-Hydroxytetradecanoyl-[acyl-carrier protein] → H2O + Trans-Tetradec-2-enoyl-[acyl-carrier protein]  (cytosol)
   Genes: WP_026653098.1

23. Enoyl-[acyl-carrier-protein] reductase (NADH) (n-C14:0), EC 2.3.1.-
   H+ + Nicotinamide adenine dinucleotide - reduced + Trans-Tetradec-2-enoyl-[acyl-carrier protein] → Myristoyl-ACP (n-C14:0ACP) + Nicotinamide adenine dinucleotide  (cytosol)
   Genes: WP_026653162.1

24. 3-oxoacyl-[acyl-carrier-protein] synthase (n-C16:0), EC 2.3.1.86
   H+ + Malonyl-[acyl-carrier protein] + Myristoyl-ACP (n-C14:0ACP) → 3-Oxohexadecanoyl-[acyl-carrier protein] + Acyl carrier protein + CO2  (cytosol)
   Genes: WP_026653097.1 or WP_026653788.1

25. 3-oxoacyl-[acyl-carrier-protein] reductase (n-C16:0), EC 2.3.1.86
   3-Oxohexadecanoyl-[acyl-carrier protein] + H+ + Nicotinamide adenine dinucleotide phosphate - reduced ⇌ R-3-hydroxypalmitoyl-[acyl-carrier protein] + Nicotinamide adenine dinucleotide phosphate  (cytosol)
   Genes: WP_026651018.1 or WP_026652259.1 or WP_026653096.1

26. 3-hydroxyacyl-[acyl-carrier-protein] dehydratase (n-C16:0), EC 4.2.1.59
   R-3-hydroxypalmitoyl-[acyl-carrier protein] → H2O + Trans-Hexadec-2-enoyl-[acyl-carrier protein]  (cytosol)
   Genes: WP_026653098.1

27. Enoyl-[acyl-carrier-protein] reductase (NADH) (n-C16:0), EC 1.3.1.9
   H+ + Nicotinamide adenine dinucleotide - reduced + Trans-Hexadec-2-enoyl-[acyl-carrier protein] → Nicotinamide adenine dinucleotide + Palmitoyl-ACP (n-C16:0ACP)  (cytosol)
   Genes: WP_026653162.1

28. 3-oxoacyl-[acyl-carrier-protein] synthase (n-C18:0), EC 2.3.1.41
   H+ + Malonyl-[acyl-carrier protein] + Palmitoyl-ACP (n-C16:0ACP) → 3-Oxooctadecanoyl-[acyl-carrier protein] + Acyl carrier protein + CO2  (cytosol)
   Genes: WP_026653097.1 or WP_026653788.1

29. 3-oxoacyl-[acyl-carrier-protein] reductase (n-C18:0), EC 1.1.1.100
   3-Oxooctadecanoyl-[acyl-carrier protein] + H+ + Nicotinamide adenine dinucleotide phosphate - reduced ⇌ (R)-3-Hydroxyoctadecanoyl-[acyl-carrier protein] + Nicotinamide adenine dinucleotide phosphate  (cytosol)
   Genes: WP_026651018.1 or WP_026652259.1 or WP_026653096.1

30. 3-hydroxyacyl-[acyl-carrier-protein] dehydratase (n-C18:0), EC 4.2.1.61
   (R)-3-Hydroxyoctadecanoyl-[acyl-carrier protein] → H2O + Trans-octadec-2-enoyl-[acyl-carrier protein]  (cytosol)
   Genes: WP_026653098.1

31. Enoyl-[acyl-carrier-protein] reductase (NADH) (n-C18:0), EC 1.3.1.9
   H+ + Nicotinamide adenine dinucleotide - reduced + Trans-octadec-2-enoyl-[acyl-carrier protein] → Nicotinamide adenine dinucleotide + Octadecanoyl-ACP (n-C18:0ACP)  (cytosol)
   Genes: WP_026653162.1

32. Acyl-[acyl-carrier-protein] synthetase (n-C14:0), EC 6.2.1.20
   Acyl carrier protein + ATP + Tetradecanoate (n-C14:0) → AMP + Myristoyl-ACP (n-C14:0ACP) + Diphosphate  (cytosol)

33. Acyl-[acyl-carrier-protein] synthetase  (n-C16:0), EC 6.2.1.20
   Acyl carrier protein + ATP + Hexadecanoate (n-C16:0) → AMP + Palmitoyl-ACP (n-C16:0ACP) + Diphosphate  (cytosol)

34. Acyl-[acyl-carrier-protein] synthetase  (n-C16:1)
   Acyl carrier protein + ATP + Hexadecenoate (n-C16:1) → AMP + Cis-hexadec-9-enoyl-[acyl-carrier protein] (n-C16:1) + Diphosphate  (cytosol)

35. 3-oxoacyl-[acyl-carrier-protein] synthase (n-C18:1), EC 2.3.1.179
   H+ + Cis-hexadec-9-enoyl-[acyl-carrier protein] (n-C16:1) + Malonyl-[acyl-carrier protein] → 3-oxo-cis-vacc-11-enoyl-[acyl-carrier protein] + Acyl carrier protein + CO2  (cytosol)
   Genes: WP_026653097.1 or WP_026653788.1

36. 3-oxoacyl-[acyl-carrier-protein] reductase (n-C18:1), EC 1.1.1.100
   3-oxo-cis-vacc-11-enoyl-[acyl-carrier protein] + H+ + Nicotinamide adenine dinucleotide phosphate - reduced → (R)-3-hydroxy-cis-vacc-11-enoyl-[acyl-carrier protein] + Nicotinamide adenine dinucleotide phosphate  (cytosol)
   Genes: WP_026651018.1 or WP_026652259.1 or WP_026653096.1

37. 3-hydroxyacyl-[acyl-carrier-protein] dehydratase (n-C18:1), EC 4.2.1.61
   (R)-3-hydroxy-cis-vacc-11-enoyl-[acyl-carrier protein] → H2O + Trans-3-cis-11-vacceoyl-[acyl-carrier protein]  (cytosol)
   Genes: WP_026653098.1

38. Enoyl-[acyl-carrier-protein] reductase (NADH) (n-C18:1), EC 1.3.1.9
   H+ + Nicotinamide adenine dinucleotide - reduced + Trans-3-cis-11-vacceoyl-[acyl-carrier protein] → Nicotinamide adenine dinucleotide + Cis-octadec-11-enoyl-[acyl-carrier protein] (n-C18:1)  (cytosol)
   Genes: WP_026653162.1

39. Acyl-[acyl-carrier-protein] synthetase  (n-C18:0), EC 6.2.1.20
   Acyl carrier protein + ATP + Octadecanoate (n-C18:0) → AMP + Octadecanoyl-ACP (n-C18:0ACP) + Diphosphate  (cytosol)

40. Acyl-[acyl-carrier-protein] synthetase  (n-C12:0), EC 6.2.1.
   Acyl carrier protein + ATP + Dodecanoate (n-C12:0) → AMP + Dodecanoyl-ACP (n-C12:0ACP) + Diphosphate  (cytosol)

41. Trans-2-decenoyl-ACP isomerase
   Trans-Dec-2-enoyl-[acyl-carrier protein] ⇌ Cis-dec-3-enoyl-[acyl-carrier protein] (n-C10:1)  (cytosol)

42. 3-oxoacyl-[acyl-carrier-protein] synthase (n-C12:1), EC 2.3.1.41
   Cis-dec-3-enoyl-[acyl-carrier protein] (n-C10:1) + H+ + Malonyl-[acyl-carrier protein] → 3-oxo-cis-dodec-5-enoyl-[acyl-carrier protein] + Acyl carrier protein + CO2  (cytosol)
   Genes: WP_026653097.1 or WP_026653788.1

43. 3-oxoacyl-[acyl-carrier-protein] reductase (n-C12:1), EC 1.1.1.100
   3-oxo-cis-dodec-5-enoyl-[acyl-carrier protein] + H+ + Nicotinamide adenine dinucleotide phosphate - reduced → (R)-3-hydroxy-cis-dodec-5-enoyl-[acyl-carrier protein] + Nicotinamide adenine dinucleotide phosphate  (cytosol)
   Genes: WP_026651018.1 or WP_026652259.1 or WP_026653096.1

44. 3-hydroxyacyl-[acyl-carrier-protein] dehydratase (n-C12:1), EC 4.2.1.61
   (R)-3-hydroxy-cis-dodec-5-enoyl-[acyl-carrier protein] → H2O + Trans-3-cis-5-dodecenoyl-[acyl-carrier protein]  (cytosol)
   Genes: WP_026653098.1

45. Enoyl-[acyl-carrier-protein] reductase (NADH) (n-C12:1), EC 1.3.1.9
   H+ + Nicotinamide adenine dinucleotide - reduced + Trans-3-cis-5-dodecenoyl-[acyl-carrier protein] → Cis-dodec-5-enoyl-[acyl-carrier protein] (n-C12:1) + Nicotinamide adenine dinucleotide  (cytosol)
   Genes: WP_026653162.1

46. 3-oxoacyl-[acyl-carrier-protein] synthase (n-C14:1), EC 2.3.1.41
   Cis-dodec-5-enoyl-[acyl-carrier protein] (n-C12:1) + H+ + Malonyl-[acyl-carrier protein] → 3-oxo-cis-myristol-7-eoyl-[acyl-carrier protein] + Acyl carrier protein + CO2  (cytosol)
   Genes: WP_026653097.1 or WP_026653788.1

47. 3-oxoacyl-[acyl-carrier-protein] reductase (n-C14:1), EC 1.1.1.100
   3-oxo-cis-myristol-7-eoyl-[acyl-carrier protein] + H+ + Nicotinamide adenine dinucleotide phosphate - reduced → (R)-3-hydroxy-cis-myristol-7-eoyl-[acyl-carrier protein] + Nicotinamide adenine dinucleotide phosphate  (cytosol)
   Genes: WP_026651018.1 or WP_026652259.1 or WP_026653096.1

48. 3-hydroxyacyl-[acyl-carrier-protein] dehydratase (n-C14:1), EC 4.2.1.61
   (R)-3-hydroxy-cis-myristol-7-eoyl-[acyl-carrier protein] → H2O + Trans-3-cis-7-myristoleoyl-[acyl-carrier protein]  (cytosol)
   Genes: WP_026653098.1

49. Enoyl-[acyl-carrier-protein] reductase (NADH) (n-C14:1), EC 1.3.1.9
   H+ + Nicotinamide adenine dinucleotide - reduced + Trans-3-cis-7-myristoleoyl-[acyl-carrier protein] → Nicotinamide adenine dinucleotide + Cis-tetradec-7-enoyl-[acyl-carrier protein] (n-C14:1)  (cytosol)
   Genes: WP_026653162.1

50. 3-oxoacyl-[acyl-carrier-protein] synthase (n-C16:1), EC 2.3.1.41
   H+ + Malonyl-[acyl-carrier protein] + Cis-tetradec-7-enoyl-[acyl-carrier protein] (n-C14:1) → 3-oxo-cis-palm-9-eoyl-[acyl-carrier protein] + Acyl carrier protein + CO2  (cytosol)
   Genes: WP_026653097.1 or WP_026653788.1

51. 3-oxoacyl-[acyl-carrier-protein] reductase (n-C16:1), EC 1.1.1.100
   3-oxo-cis-palm-9-eoyl-[acyl-carrier protein] + H+ + Nicotinamide adenine dinucleotide phosphate - reduced → (R)-3-hydroxy-cis-palm-9-eoyl-[acyl-carrier protein] + Nicotinamide adenine dinucleotide phosphate  (cytosol)
   Genes: WP_026651018.1 or WP_026652259.1 or WP_026653096.1

52. 3-hydroxyacyl-[acyl-carrier-protein] dehydratase (n-C16:1), EC 4.2.1.61
   (R)-3-hydroxy-cis-palm-9-eoyl-[acyl-carrier protein] → H2O + Trans-3-cis-9-palmitoleoyl-[acyl-carrier protein]  (cytosol)
   Genes: WP_026653098.1

53. Enoyl-[acyl-carrier-protein] reductase (NADH) (n-C16:1), EC 1.3.1.9
   H+ + Nicotinamide adenine dinucleotide - reduced + Trans-3-cis-9-palmitoleoyl-[acyl-carrier protein] → Cis-hexadec-9-enoyl-[acyl-carrier protein] (n-C16:1) + Nicotinamide adenine dinucleotide  (cytosol)
   Genes: WP_026653162.1

54. Fatty-acyl-ACP hydrolase, EC 3.1.2.14
   H2O + Cis-tetradec-7-enoyl-[acyl-carrier protein] (n-C14:1) → Acyl carrier protein + H+ + Tetradecenoate (n-C14:1)  (cytosol)

55. D-alanine-D-alanine ligase (reversible), EC 6.3.2.4
   2 D-Alanine + ATP ⇌ ADP + D-Alanyl-D-alanine + H+ + Phosphate  (cytosol)
   Genes: WP_026650852.1 or WP_026651532.1

56. UDP-N-acetylmuramoyl-L-alanyl-D-glutamyl-meso-2,6-diaminopimeloyl-D-alanyl-D-alanine synthetase, EC 6.3.2.10
   D-Alanyl-D-alanine + ATP + UDP-N-acetylmuramoyl-L-alanyl-D-gamma-glutamyl-meso-2,6-diaminopimelate → ADP + H+ + Phosphate + UDP-N-acetylmuramoyl-L-alanyl-D-glutamyl-meso-2,6-diaminopimeloyl-D-alanyl-D-alanine  (cytosol)
   Genes: WP_026651531.1

57. Phospho-N-acetylmuramoyl-pentapeptide-transferase (meso-2,6-diaminopimelate), EC 2.7.8.13
   Undecaprenyl phosphate + UDP-N-acetylmuramoyl-L-alanyl-D-glutamyl-meso-2,6-diaminopimeloyl-D-alanyl-D-alanine → Undecaprenyl-diphospho-N-acetylmuramoyl-L-alanyl-D-glutamyl-meso-2,6-diaminopimeloyl-D-alanyl-D-alanine + UMP  (cytosol)
   Genes: WP_026651626.1

58. UDP-N-acetylglucosamine-N-acetylmuramyl-(pentapeptide)pyrophosphoryl-undecaprenol N-acetylglucosamine transferase, EC 2.4.1.227
   UDP-N-acetyl-D-glucosamine + Undecaprenyl-diphospho-N-acetylmuramoyl-L-alanyl-D-glutamyl-meso-2,6-diaminopimeloyl-D-alanyl-D-alanine → H+ + Undecaprenyl-diphospho-N-acetylmuramoyl-(N-acetylglucosamine)-L-ala-D-glu-meso-2,6-diaminopimeloyl-D-ala-D-ala + UDP  (cytosol)
   Genes: WP_026651402.1

59. Fatty-acid-CoA ligase (decanoate transport via vectoral Co-A coupling)
   ATP [cytosol] + Coenzyme A [cytosol] + Decanoate (n-C10:0) [periplasm] + H+ [periplasm] → AMP [cytosol] + Decanoyl-CoA (n-C10:0CoA) [cytosol] + H+ [cytosol] + Diphosphate [cytosol]
   Genes: WP_026651166.1

60. Fatty-acid-CoA ligase (dodecanoate transport via vectoral Co-A coupling)
   ATP [cytosol] + Coenzyme A [cytosol] + Dodecanoate (n-C12:0) [periplasm] + H+ [periplasm] → AMP [cytosol] + Dodecanoyl-CoA (n-C12:0CoA) [cytosol] + H+ [cytosol] + Diphosphate [cytosol]
   Genes: WP_026651166.1

61. Fatty-acid-CoA ligase (tetradecanoate transport via vectoral Co-A coupling)
   ATP [cytosol] + Coenzyme A [cytosol] + H+ [periplasm] + Tetradecanoate (n-C14:0) [periplasm] → AMP [cytosol] + H+ [cytosol] + Diphosphate [cytosol] + Tetradecanoyl-CoA (n-C14:0CoA) [cytosol]
   Genes: WP_026651166.1

62. Fatty-acid-CoA thioesterase (tetradecanoate), EC 3.1.2.2
   H2O + Tetradecanoyl-CoA (n-C14:0CoA) → Coenzyme A + H+ + Tetradecanoate (n-C14:0)  (cytosol)
   Genes: WP_034466672.1

63. Fatty-acid-CoA ligase (tetradecenoate transport via vectoral Co-A coupling)
   ATP [cytosol] + Coenzyme A [cytosol] + H+ [periplasm] + Tetradecenoate (n-C14:1) [periplasm] → AMP [cytosol] + H+ [cytosol] + Diphosphate [cytosol] + Tetradecenoyl-CoA (n-C14:1CoA) [cytosol]
   Genes: WP_026651166.1

64. Fatty-acid-CoA ligase (hexadecanoate transport via vectoral Co-A coupling)
   ATP [cytosol] + Coenzyme A [cytosol] + H+ [periplasm] + Hexadecanoate (n-C16:0) [periplasm] → AMP [cytosol] + H+ [cytosol] + Palmitoyl-CoA (n-C16:0CoA) [cytosol] + Diphosphate [cytosol]
   Genes: WP_026651166.1

65. Fatty-acid-CoA thioesterase (hexadecanoate), EC 3.1.2.22
   H2O + Palmitoyl-CoA (n-C16:0CoA) → Coenzyme A + H+ + Hexadecanoate (n-C16:0)  (cytosol)
   Genes: WP_034466672.1

66. Fatty-acid-CoA ligase (hexadecenoate transport via vectoral Co-A coupling)
   ATP [cytosol] + Coenzyme A [cytosol] + H+ [periplasm] + Hexadecenoate (n-C16:1) [periplasm] → AMP [cytosol] + H+ [cytosol] + Hexadecenoyl-CoA (n-C16:1CoA) [cytosol] + Diphosphate [cytosol]
   Genes: WP_026651166.1

67. Fatty-acid-CoA thioesterase (hexadecenoate)
   H2O + Hexadecenoyl-CoA (n-C16:1CoA) → Coenzyme A + H+ + Hexadecenoate (n-C16:1)  (cytosol)
   Genes: WP_034466672.1

68. Fatty-acid-CoA ligase (octadecanoate transport via vectoral Co-A coupling)
   ATP [cytosol] + Coenzyme A [cytosol] + H+ [periplasm] + Octadecanoate (n-C18:0) [periplasm] → AMP [cytosol] + H+ [cytosol] + Diphosphate [cytosol] + Stearoyl-CoA (n-C18:0CoA) [cytosol]
   Genes: WP_026651166.1

69. Fatty-acid-CoA ligase (octadecenoate transport via vectoral Co-A coupling)
   ATP [cytosol] + Coenzyme A [cytosol] + H+ [periplasm] + Octadecenoate (n-C18:1) [periplasm] → AMP [cytosol] + H+ [cytosol] + Octadecenoyl-CoA (n-C18:1CoA) [cytosol] + Diphosphate [cytosol]
   Genes: WP_026651166.1

70. Fatty-acid-CoA ligase (hexanoate transport via vectoral Co-A coupling)
   ATP [cytosol] + Coenzyme A [cytosol] + H+ [periplasm] + Hexanoate (n-C6:0) [periplasm] → AMP [cytosol] + H+ [cytosol] + Hexanoyl-CoA (n-C6:0CoA) [cytosol] + Diphosphate [cytosol]
   Genes: WP_026651166.1

71. Fatty-acid-CoA thioesterase (hexanoate)
   H2O + Hexanoyl-CoA (n-C6:0CoA) → Coenzyme A + H+ + Hexanoate (n-C6:0)  (cytosol)

72. Fatty-acid-CoA ligase (octanoate transport via vectoral Co-A coupling)
   ATP [cytosol] + Coenzyme A [cytosol] + H+ [periplasm] + Octanoate (n-C8:0) [periplasm] → AMP [cytosol] + H+ [cytosol] + Octanoyl-CoA (n-C8:0CoA) [cytosol] + Diphosphate [cytosol]
   Genes: WP_026651166.1

73. Glucosamine-1-phosphate N-acetyltransferase, EC 2.3.1.157
   Acetyl-CoA + D-Glucosamine 1-phosphate → N-Acetyl-D-glucosamine 1-phosphate + Coenzyme A + H+  (cytosol)
   Genes: WP_026651904.1

74. UDP-N-acetylglucosamine diphosphorylase, EC 2.7.7.23
   N-Acetyl-D-glucosamine 1-phosphate + H+ + UTP → Diphosphate + UDP-N-acetyl-D-glucosamine  (cytosol)
   Genes: WP_026651904.1 or WP_026652598.1

75. UDP-N-acetylglucosamine 1-carboxyvinyltransferase, EC 2.5.1.7
   Phosphoenolpyruvate + UDP-N-acetyl-D-glucosamine → Phosphate + UDP-N-acetyl-3-O-(1-carboxyvinyl)-D-glucosamine  (cytosol)
   Genes: WP_026652306.1

76. UDP-N-acetylenolpyruvoylglucosamine reductase, EC 1.3.1.98
   H+ + Nicotinamide adenine dinucleotide phosphate - reduced + UDP-N-acetyl-3-O-(1-carboxyvinyl)-D-glucosamine → Nicotinamide adenine dinucleotide phosphate + UDP-N-acetylmuramate  (cytosol)
   Genes: WP_026652652.1

77. UDP-N-acetylmuramoyl-L-alanine synthetase, EC 6.3.2.8
   L-Alanine + ATP + UDP-N-acetylmuramate → ADP + H+ + Phosphate + UDP-N-acetylmuramoyl-L-alanine  (cytosol)
   Genes: WP_026653257.1

78. UDP-N-acetylmuramoyl-L-alanyl-D-glutamate synthetase, EC 6.3.2.9
   ATP + D-Glutamate + UDP-N-acetylmuramoyl-L-alanine → ADP + H+ + Phosphate + UDP-N-acetylmuramoyl-L-alanyl-D-glutamate  (cytosol)
   Genes: WP_026651627.1

79. UDP-N-acetylmuramoyl-L-alanyl-D-glutamyl-meso-2,6-diaminopimelate synthetase, EC 6.3.2.13
   Meso-2,6-Diaminoheptanedioate + ATP + UDP-N-acetylmuramoyl-L-alanyl-D-glutamate → ADP + H+ + Phosphate + UDP-N-acetylmuramoyl-L-alanyl-D-gamma-glutamyl-meso-2,6-diaminopimelate  (cytosol)
   Genes: WP_026652703.1

80. Alpha-D-glucose cytidylyltransferase, EC 2.7.7.33
   CTP + D-Glucose 1-phosphate + H+ ⇌ Diphosphate + CDP-glucose  (cytosol)
   Genes: WP_026651004.1

81. CDP glucose 4 6 dehydratase, EC 4.2.1.45
   CDP-glucose → H2O + CDP-4-dehydro-6-deoxy-D-glucose  (cytosol)

82. CDP 4 dehydro 6 deoxyglucose reductase
   H+ + Nicotinamide adenine dinucleotide - reduced + CDP-4-dehydro-6-deoxy-D-glucose → H2O + Nicotinamide adenine dinucleotide + CDP-4-dehydro-3-6-dideoxy-D-glucose  (cytosol)

83. CDP abequose synthase
   H+ + Nicotinamide adenine dinucleotide - reduced + CDP-4-dehydro-3-6-dideoxy-D-glucose → Nicotinamide adenine dinucleotide + CDP-abequose  (cytosol)

84. Glucose-1-phosphate thymidylyltransferase, EC 2.7.7.24
   DTTP + D-Glucose 1-phosphate + H+ → DTDPglucose + Diphosphate  (cytosol)
   Genes: WP_026651004.1 or WP_026652322.1

85. DTDPglucose 4,6-dehydratase, EC 4.2.1.46
   DTDPglucose → DTDP-4-dehydro-6-deoxy-D-glucose + H2O  (cytosol)
   Genes: WP_026650954.1 or WP_026652323.1 or WP_026652563.1 or WP_034465482.1

86. DTDP-4-dehydrorhamnose 3,5-epimerase, EC 5.1.3.13
   DTDP-4-dehydro-6-deoxy-D-glucose → DTDP-4-dehydro-6-deoxy-L-mannose  (cytosol)
   Genes: WP_026652320.1

87. DTDP-4-dehydrorhamnose reductase, EC 1.1.1.133
   DTDP-4-dehydro-6-deoxy-L-mannose + H+ + Nicotinamide adenine dinucleotide phosphate - reduced → DTDP-L-rhamnose + Nicotinamide adenine dinucleotide phosphate  (cytosol)
   Genes: WP_026650834.1

88. Glutamine-fructose-6-phosphate transaminase, EC 2.6.1.16
   D-Fructose 6-phosphate + L-Glutamine → D-Glucosamine 6-phosphate + L-Glutamate  (cytosol)
   Genes: WP_026653167.1

89. Phosphoglucosamine mutase, EC 5.4.2.10
   D-Glucosamine 1-phosphate ⇌ D-Glucosamine 6-phosphate  (cytosol)
   Genes: WP_026650831.1

90. Glutamate racemase, EC 5.1.1.3
   D-Glutamate ⇌ L-Glutamate  (cytosol)
   Genes: WP_026651454.1

91. Mannose-1-phosphate guanylyltransferase (GDP), EC 2.7.7.22
   GDP + H+ + D-Mannose 1-phosphate → GDP-D-mannose + Phosphate  (cytosol)
   Genes: WP_026653841.1

92. Murein D,D-carboxypeptidase (murein5px4p) (periplasm), EC 3.4.16.4
   H2O + Two disacharide linked murein units, pentapeptide crosslinked tetrapeptide (A2pm->D-ala) (middle of chain) → D-Alanine + Two disacharide linked murein units, tetrapeptide corsslinked tetrapeptide (A2pm->D-ala) (middle of chain)  (extracellular space)
   Genes: WP_026651448.1 or WP_051538051.1

93. Murein D,D-carboxypeptidase (murein5px4px4p) (periplasm), EC 3.4.16.4
   H2O + Three disacharide linked murein units (pentapeptide crosslinked tetrapeptide (A2pm->D-ala) tetrapeptide corsslinked tetrapeptide (A2pm->D-ala)) (middle of chain) → D-Alanine + Three disacharide linked murein units (tetrapeptide crosslinked tetrapeptide (A2pm->D-ala) & tetrapeptide corsslinked tetrapeptide (A2pm->D-ala)) (middle of chain)  (extracellular space)
   Genes: WP_026651448.1 or WP_051538051.1

94. Murein D,D-carboxypeptidase (murein5p5p) (periplasm), EC 3.4.16.4
   H2O + Two linked disacharide pentapeptide murein units (uncrosslinked, middle of chain) → D-Alanine + Two linked disacharide pentapeptide and tetrapeptide murein units (uncrosslinked, middle of chain)  (extracellular space)
   Genes: WP_026651448.1 or WP_051538051.1

95. Murein D,D-carboxypeptidase (murein5p4p) (periplasm), EC 3.4.16.4
   H2O + Two linked disacharide pentapeptide and tetrapeptide murein units (uncrosslinked, middle of chain) → D-Alanine + Two linked disacharide tetrapeptide murein units (uncrosslinked, middle of chain)  (extracellular space)
   Genes: WP_026651448.1 or WP_051538051.1

96. Murein D,D-carboxypeptidase (murein5p3p) (periplasm), EC 3.4.16.4
   H2O + Two linked disacharide pentapeptide and tripeptide murein units (uncrosslinked, middle of chain) → D-Alanine + Two linked disacharide tetrapeptide and tripeptide murein units (uncrosslinked, middle of chain)  (extracellular space)
   Genes: WP_026651448.1 or WP_051538051.1

97. Myo-inositol 1-phosphatase, EC 3.1.3.25
   H2O + 1D-myo-Inositol 1-phosphate → Myo-Inositol + Phosphate  (cytosol)
   Genes: WP_026653650.1

98. O-antigen Acetyl-Transferase
   Acetyl-CoA + Undecaprenyl diphosphate galactose-rhamnose-mannose-abequose → Coenzyme A + Undecaprenyl diphosphate galactose-rhamnose-mannose-abequose-acetyl  (cytosol)

99. Undecaprenyl-diphosphatase
   H2O + Undecaprenyl diphosphate → H+ + Phosphate + Undecaprenyl phosphate  (cytosol)

100. UDPglucose 6-dehydrogenase, EC 1.1.1.22
   H2O + 2 Nicotinamide adenine dinucleotide + UDPglucose → 3 H+ + 2 Nicotinamide adenine dinucleotide - reduced + UDP-D-glucuronate  (cytosol)
   Genes: WP_026651793.1